factor 430 biosynthesis in an organism or community that the file does not name
Subsystem of metaCyc (sthiele/pyasp), a genome-scale metabolic model of an organism or community that the file does not name. It holds 4 reactions.
The model file names no subsystems; reactions are grouped by the subsystem or pathway that their identifiers have in BiGG, VMH, KEGG or MetaCyc, so a group may be only a fragment of its pathway.

1. RXN-8059
   precorrin-2: C42H41N4O16 + Ni2+: Ni + 2 ammonia: H3N ⇌ pyrrocorphinate: C42H42N6O14Ni + 2 H2O: H2O + H+: H  (CCO-CYTOSOL)

2. RXN-8060
   pyrrocorphinate: C42H42N6O14Ni + 3 H+: H + 2 e-: ⇌ dihydrocorphinate: C42H45N6O14Ni  (CCO-CYTOSOL)

3. RXN-8061
   dihydrocorphinate: C42H45N6O14Ni + 2 H+: H + 2 e-: ⇌ tetrahydrocorphinate: C42H47N6O14Ni  (CCO-CYTOSOL)

4. RXN-8063
   factor F430 seco-precursor: C42H47N6O14Ni + H+: H ⇌ coenzyme F430: C42H46N6O13Ni + H2O: H2O  (CCO-CYTOSOL)